One subsystem of Bacteroides sp. 3_1_33FAA (cgj-tang/MAMBO_MCMC_run), a genome-scale metabolic model of Bacteroides sp.: 18 reactions and 19 genes.
The model file names no subsystems; reactions are grouped by the subsystem or pathway that their identifiers have in BiGG, VMH, KEGG or MetaCyc, so a group may be only a fragment of its pathway.

- 7,8-dihydroneopterin 3'-triphosphate(4-) + 3 Water → Dihydroneopterin + 2 proton + 3 hydrogenphosphate in the cytosol. alkaline phosphatase (Dihydroneopterin) (EC 3.1.3.1), encoded by 0000000.0.peg.4438 or 0000000.0.peg.503.
- Dihydroneopterin → 6-hydroxymethyl dihydropterin + glycolaldehyde in the cytosol. dihydroneopterin aldolase (EC 4.1.2.25), encoded by 457391.3.peg.1762.
- meso-2,6-Diaminoheptanedioate + Water + Nicotinamide adenine dinucleotide phosphate ⇌ proton + L-2-Amino-6-oxopimelate + Nicotinamide adenine dinucleotide phosphate - reduced + Ammonium in the cytosol. Meso-diaminopimelate D-dehydrogenase (EC 1.4.1.16), encoded by 457391.3.peg.4368.
- 7,8-Dihydrofolate + Nicotinamide adenine dinucleotide phosphate ⇌ Folate + Nicotinamide adenine dinucleotide phosphate - reduced in the cytosol. dihydrofolate reductase (EC 1.5.1.3), encoded by 0000000.0.peg.4010 or 0000000.0.peg.953.
- 5-Formiminotetrahydrofolate + 2 proton ⇌ 5,10-Methenyltetrahydrofolate + Ammonium in the cytosol. Formiminotetrahydrofolate cyclodeaminase (EC 4.3.1.4) (EC 3.2.1.18), encoded by 0000000.0.peg.3070.
- Water + 5,10-Methenyltetrahydrofolate ⇌ 10-Formyltetrahydrofolate + proton in the cytosol. methenyltetrahydrofolate cyclohydrolase (EC 3.5.4.9), encoded by 0000000.0.peg.26 or 0000000.0.peg.905.
- 10-Formyltetrahydrofolate + ATP + 4 L-glutamate(1-) → 10-formyltetrahydrofolate-[Glu](5) + ADP + 3 Water + proton + hydrogenphosphate in the cytosol. folylpolyglutamate synthetase (10fthf) (EC 6.3.2.17), encoded by 0000000.0.peg.792.
- 10-Formyltetrahydrofolate + Water → Formate + proton + 5,6,7,8-Tetrahydrofolate in the cytosol. formyltetrahydrofolate deformylase (EC 3.5.1.10), encoded by 0000000.0.peg.1412.
- ATP + Formate + 5,6,7,8-Tetrahydrofolate → 10-Formyltetrahydrofolate + ADP + hydrogenphosphate in the cytosol. Formate-tetrahydrofolate ligase (EC 6.3.2.17), encoded by 0000000.0.peg.26.
- ATP + 4 L-glutamate(1-) + 5,6,7,8-Tetrahydrofolate → pentaglutamyl folate (THF) + ADP + 3 Water + proton + hydrogenphosphate in the cytosol. folylpolyglutamate synthetase (EC 6.3.2.17), encoded by 457391.3.peg.792.
- ATP + L-glutamate(1-) + 5,6,7,8-Tetrahydrofolate → ADP + proton + hydrogenphosphate + Tetrahydrofolyl-[Glu](2) in the cytosol. TetrahydrofolateL-glutamate gamma-ligase (ADP-forming) (EC 6.3.2.17), encoded by 0000000.0.peg.792.
- 5-Formiminotetrahydrofolate + L-glutamate(1-) ⇌ N-Formimidoyl-L-glutamate + proton + 5,6,7,8-Tetrahydrofolate in the cytosol. Glutamate formiminotransferase (EC 2.1.2.5) @ Glutamate formyltransferase, encoded by 0000000.0.peg.3072.
- 5,10-Methylenetetrahydrofolate + Nicotinamide adenine dinucleotide phosphate ⇌ 5,10-Methenyltetrahydrofolate + Nicotinamide adenine dinucleotide phosphate - reduced in the cytosol. methylenetetrahydrofolate dehydrogenase (NADP) (EC 1.5.1.5), encoded by 0000000.0.peg.905.
- 5-formyltetrahydrofolate(2-) + ATP → ADP + 5,10-Methenyltetrahydrofolate + hydrogenphosphate in the cytosol. 5-formethyltetrahydrofolate cyclo-ligase (EC 6.3.3.2), encoded by 0000000.0.peg.445.
- 2-Amino-4-hydroxy-6-hydroxymethyl-7,8-dihydropteridine + ATP → 2-Amino-4-hydroxy-6-hydroxymethyl-7,8-dihydropteridine diphosphate + AMP + proton in the cytosol. 2-amino-4-hydroxy-6-hydroxymethyldihydropteridine diphosphokinase (EC 2.7.6.3), encoded by 0000000.0.peg.1895 or 0000000.0.peg.2758.
- 2-Amino-4-hydroxy-6-hydroxymethyl-7,8-dihydropteridine diphosphate + 4-Aminobenzoate → Dihydropteroate + Diphosphate in the cytosol. dihydropteroate synthase (EC 2.5.1.15), encoded by 0000000.0.peg.3652.
- 5-Methyltetrahydrofolate + Nicotinamide adenine dinucleotide phosphate ⇌ 2 proton + 5,10-Methylenetetrahydrofolate + Nicotinamide adenine dinucleotide phosphate - reduced in the cytosol. methylenetetrahydrofolate reductase NADPH2 (EC 1.5.1.20), encoded by 0000000.0.peg.3407 or 0000000.0.peg.4316.
- 5-Methyltetrahydrofolate + Nicotinamide adenine dinucleotide ⇌ 2 proton + 5,10-Methylenetetrahydrofolate + Nicotinamide adenine dinucleotide - reduced in the cytosol. 5-methyltetrahydrofolate:NAD+ oxidoreductase One carbon pool by folate / Methane metabolism EC:1.5.1.20, encoded by 0000000.0.peg.3407 or 0000000.0.peg.4316.

Subsystem: Folate Metabolism